# Cardiolipin Biosynthesis CL(i-12:0/14:0/a-17:0/i-20:0) (PW315812)

Organism: Mus musculus
Category: Metabolic
Propagated by homology from PW232848

## Description
Cardiolipin (CL) is an important component of the inner mitochondrial membrane where it constitutes about 20% of the total lipid composition. It is essential for the optimal function of numerous enzymes that are involved in mitochondrial energy metabolism (Wikipedia). Cardiolipin biosynthesis occurs mainly in the mitochondria, but there also exists an alternative synthesis route for CDP-diacylglycerol that takes place in the endoplasmic reticulum. This second route may supplement this pathway. All membrane-localized enzymes are coloured dark green in the image. First, dihydroxyacetone phosphate (or glycerone phosphate) from glycolysis is used by the cytosolic enzyme glycerol-3-phosphate dehydrogenase [NAD(+)] to synthesize sn-glycerol 3-phosphate. Second, the mitochondrial outer membrane enzyme glycerol-3-phosphate acyltransferase esterifies an acyl-group to the sn-1 position of sn-glycerol 3-phosphate to form 1-acyl-sn-glycerol 3-phosphate (lysophosphatidic acid or LPA). Third, the enzyme 1-acyl-sn-glycerol-3-phosphate acyltransferase converts LPA into phosphatidic acid (PA or 1,2-diacyl-sn-glycerol 3-phosphate) by esterifying an acyl-group to the sn-2 position of the glycerol backbone. PA is then transferred to the inner mitochondrial membrane to continue cardiolipin synthesis. Fourth, magnesium-dependent phosphatidate cytidylyltransferase catalyzes the conversion of PA into CDP-diacylglycerol. Fifth, CDP-diacylglycerol--glycerol-3-phosphate 3-phosphatidyltransferase synthesizes phosphatidylglycerophosphate (PGP). Sixth, phosphatidylglycerophosphatase and protein-tyrosine phosphatase dephosphorylates PGP to form phosphatidylglycerol (PG). Last, cardiolipin synthase catalyzes the synthesis of cardiolipin by transferring a phosphatidyl group from a second CDP-diacylglycerol to PG. It requires a divalent metal cation cofactor.

## Proteins
Glycerol-3-phosphate dehydrogenase [NAD(+)], cytoplasmic (Gpd1, P13707); Glycerol-3-phosphate dehydrogenase [NAD(+)], cytoplasmic (Gpd1, Q5DTS5); 1-Acyl-sn-glycerol-3-phosphate acyltransferase epsilon (Agpat5, Q9D1E8); 1-acyl-sn-glycerol-3-phosphate acyltransferase epsilon (Agpat5, Q8CGN6); Phosphatidate cytidylyltransferase 2 (Cds2, Q99L43); Phosphatidate cytidylyltransferase 2 (Cds2, Q6NSU1); CDP-diacylglycerol--glycerol-3-phosphate 3-phosphatidyltransferase, mitochondrial (Pgs1, Q8BHF7); CDP-diacylglycerol--glycerol-3-phosphate 3-phosphatidyltransferase, mitochondrial (Pgs1, Q8R4R7); Phosphatidylglycerophosphatase and protein-tyrosine phosphatase 1 (Ptpmt1, Q66GT5); Phosphatidylglycerophosphatase and protein-tyrosine phosphatase 1 (Ptpmt1, Q9D622); Glycerol-3-phosphate acyltransferase; Cardiolipin synthase

## Genes in the diagram
Gpam, Crls1

## Metabolites
CDP-DG(a-17:0/i-20:0); Coenzyme A; Cytidine monophosphate; Cytidine triphosphate; Dihydroxyacetone phosphate; Glycerol 3-phosphate; Hydrogen Ion; Isododecanoyl-CoA; LysoPA(i-12:0/0:0); NAD; NADH; PG(16:0/16:0); Phosphate; Pyrophosphate; Tetradecanoyl-CoA ; Water

## Reactions among these elements
1. Dihydroxyacetone phosphate + NADH => Glycerol 3-phosphate + NAD; catalysed by Glycerol-3-phosphate dehydrogenase [NAD(+)], cytoplasmic (Gpd1)
2. Isododecanoyl-CoA + Glycerol 3-phosphate => Coenzyme A + LysoPA(i-12:0/0:0); catalysed by Glycerol-3-phosphate acyltransferase